Cardiolipin Biosynthesis CL(18:0/20:0/20:1(13Z)/20:1(13Z)) (SMP0081491, PW082507)

Organism: Arabidopsis thaliana
Category: Metabolic

Description
Cardiolipin (CL) is an important component of the inner mitochondrial membrane, and it is essential for the optimal function of numerous enzymes that are involved in mitochondrial energy metabolism (Wikipedia). Cardiolipin biosynthesis occurs mainly in the mitochondria. All membrane-localized enzymes are coloured dark green in the image. First, dihydroxyacetone phosphate (or glycerone phosphate) from glycolysis is used by the chloroplastic enzyme glycerol-3-phosphate dehydrogenase [NAD(+)] to synthesize sn-glycerol 3-phosphate. Second, the mitochondrial enzyme glycerol-3-phosphate acyltransferase esterifies an acyl-group to the sn-1 position of sn-glycerol 3-phosphate to form 1-acyl-sn-glycerol 3-phosphate (lysophosphatidic acid or LPA). Third, the enzyme 1-acyl-sn-glycerol-3-phosphate acyltransferase converts LPA into phosphatidic acid (PA or 1,2-diacyl-sn-glycerol 3-phosphate) by esterifying an acyl-group to the sn-2 position of the glycerol backbone. PA is then transferred to the inner mitochondrial membrane to continue cardiolipin synthesis. Fourth, magnesium-dependent phosphatidate cytidylyltransferase catalyzes the conversion of PA into CDP-diacylglycerol. Fifth, CDP-diacylglycerol--glycerol-3-phosphate 3-phosphatidyltransferase synthesizes phosphatidylglycerophosphate (PGP). Sixth, phosphatidylglycerophosphatase and protein-tyrosine phosphatase dephosphorylates PGP to form phosphatidylglycerol (PG). Last, cardiolipin synthase catalyzes the synthesis of cardiolipin by transferring a phosphatidyl group from a second CDP-diacylglycerol to PG. It requires a divalent metal cation cofactor.

Reactions and transport
1. NADH + Dihydroxyacetone phosphate + Hydrogen Ion => NAD + Glycerol 3-phosphate; enzyme: Glycerol-3-phosphate dehydrogenase [NAD(+)], chloroplastic (DHAPRD)
2. Stearoyl-CoA + Glycerol 3-phosphate => Coenzyme A + LPA(18:0/0:0); enzyme: glycerol-3-phosphate acyltransferase 1 (GPAT1)
3. Eicosanoyl-CoA + LPA(18:0/0:0) => Coenzyme A + PA(18:0/20:0); enzyme: 1-acyl-sn-glycerol-3-phosphate acyltransferase 3 (LPAT3)
4. Transport: PA(18:0/20:0) [Mitochondrial Outer Membrane] => PA(18:0/20:0) [Mitochondrial Inner Membrane]
5. PA(18:0/20:0) + Cytidine triphosphate => CDP-DG(18:0/20:0) + Pyrophosphate; enzyme: Phosphatidate cytidylyltransferase 1 (CDS1); EC 2.7.7.41
6. CDP-DG(18:0/20:0) + Glycerol 3-phosphate => Cytidine monophosphate + PGP(18:0/20:0); enzyme: CDP-diacylglycerol--glycerol-3-phosphate 3-phosphatidyltransferase 1, chloroplastic (PGP1); EC 2.7.8.5
7. Water + PGP(18:0/20:0) => PG(18:0/20:0) + Phosphate; enzyme: Putative dual specificity protein phosphatase DSP8 (AT2G35680)
8. PG(18:0/20:0) + CDP-DG(20:1(13Z)/20:1(13Z)) => Cytidine monophosphate + CL(18:0/20:0/20:1(13Z)/20:1(13Z)); enzyme: Cardiolipin synthase (CMP-forming), mitochondrial (CLS)

Linked pathways
Glycolysis via Dihydroxyacetone phosphate

Proteins
Cardiolipin synthase (CMP-forming), mitochondrial (CLS, Q93YW7); Phosphatidate cytidylyltransferase 1 (CDS1, O04928); 1-acyl-sn-glycerol-3-phosphate acyltransferase 3 (LPAT3, Q9SYC8); Putative dual specificity protein phosphatase DSP8 (AT2G35680, Q9ZQP1); glycerol-3-phosphate acyltransferase 1 (GPAT1, Q9SHJ5); CDP-diacylglycerol--glycerol-3-phosphate 3-phosphatidyltransferase 1, chloroplastic (PGP1, O80952); Glycerol-3-phosphate dehydrogenase [NAD(+)] 1, chloroplastic (DHAPRD, Q9SCX9)

Metabolites
CDP-DG(18:0/20:0); CDP-DG(20:1(13Z)/20:1(13Z)); CL(18:0/20:0/20:1(13Z)/20:1(13Z)); Coenzyme A; Cytidine monophosphate; Cytidine triphosphate; Dihydroxyacetone phosphate; Eicosanoyl-CoA; Glycerol 3-phosphate; Hydrogen Ion; LPA(18:0/0:0); NAD; NADH; PA(18:0/20:0); PG(18:0/20:0); PGP(18:0/20:0); Phosphate; Pyrophosphate; Stearoyl-CoA; Water